One subsystem of ModelinRefCondition_mgdg161_c (bgoli/cbmpy-dev), a genome-scale metabolic model of an organism or community that the file does not name: 6 reactions.
The model file names no subsystems; reactions are grouped by the subsystem or pathway that their identifiers have in BiGG, VMH, KEGG or MetaCyc, so a group may be only a fragment of its pathway.

1. adenylyl-sulfate kinase, EC 2.7.1.25
   ATP + Adenosine 5'-phosphosulfate => ADP + H+ + 3'-Phosphoadenylyl sulfate  (cytosol)

2. phosphoadenylyl-sulfate reductase (thioredoxin), EC 1.8.4.8
   3'-Phosphoadenylyl sulfate + Reduced thioredoxin => 2 H+ + Adenosine 3',5'-bisphosphate + Sulfite + Oxidized thioredoxin  (cytosol)

3. 3',5'-bisphosphate nucleotidase, EC 3.1.3.7, 3.1.3.97
   H2O + Adenosine 3',5'-bisphosphate => Phosphate + AMP  (cytosol)

4. Alanyl aminopeptidase (cys-gly), EC 3.4.11.1, 3.4.11.2, 3.4.11.23
   Cys-Gly + H2O => Glycine + L-Cysteine  (cytosol)

5. cysteine transaminase, EC 2.6.1.1, 2.6.1.3
   2-Oxoglutarate + L-Cysteine <=> L-Glutamate + Mercaptopyruvate  (cytosol)

6. cysteine synthase, EC 2.5.1.47, 2.5.1.65
   O-Acetyl-L-serine + Hydrogen sulfide => H+ + Acetate + L-Cysteine  (cytosol)

Subsystem: Cysteine Metabolism